One subsystem of 1590.4735 (emmamglass/ProbioticsAndWomensHealth), a genome-scale metabolic model of Lactiplantibacillus plantarum: 4 reactions and 4 genes.
The model file names no subsystems; reactions are grouped by the subsystem or pathway that their identifiers have in BiGG, VMH, KEGG or MetaCyc, so a group may be only a fragment of its pathway.
Identifiers like pcat:Pcatena_13930 are KEGG genes, often of other species, which seem to stand in for this genome's matching genes.

reaction | equation | compartment | EC | gene rule | PMID
Valine--Pyruvate Aminotransferase | L-Valine + Pyruvate <=> 3-Methyl-2-oxobutanoate + L-Alanine | cytosol | 2.6.1.66 | pcat:Pcatena_13930 or lrn:CMV25_06685 | -
2-Isopropylmalate Synthase | H2O + Acetyl-CoA + 3-Methyl-2-oxobutanoate => 2-Isopropylmalate + CoA + H+ | cytosol | 2.3.3.13, 4.1.3.12 | acel:acsn021_37080 | -
Acetolactate Synthase | Pyruvate + H+ + 2-Oxobutyrate <=> CO2 + 2-Aceto-2-hydroxybutanoate | cytosol | 2.2.1.6 | lpl:lp_1005 | -
(S)-2-acetolactate pyruvate-lyase (carboxylating) | 2 Pyruvate + H+ => CO2 + (2S)-2-hydroxy-2-methyl-3-oxobutanoate | cytosol | 2.2.1.6, 4.1.3.18 | lpl:lp_1005 | -

Subsystem: Valine, leucine and isoleucine biosynthesis